One subsystem of Published model iIT341, a genome-scale metabolic model of Helicobacter pylori 26695: 1 reaction and 1 gene.
The model file names no subsystems; reactions are grouped by the subsystem or pathway that their identifiers have in BiGG, VMH, KEGG or MetaCyc, so a group may be only a fragment of its pathway.

1. thymidylate synthase  (Flavin-dependent), EC 2.1.1.45
   dUMP + Reduced FMN + 5,10-Methylenetetrahydrofolate => dTMP + FMN + 5,6,7,8-Tetrahydrofolate  (cytosol)
   Genes: HP1533

Subsystem: Nucleotide interconversion